Aminoacyl-tRNA biosynthesis - Klebsiella variicola At-22
KEGG pathway kva00970
Organism: Klebsiella variicola At-22 (Prokaryotes > Bacteria > Enterobacteria > Klebsiella)
Genes are placed on KEGG's reference pathway by orthology. The organism may not use every step.
Class: Genetic Information Processing > Translation

Reactions
- L-Tyrosine => L-Tyrosyl-tRNA(Tyr). ATP + L-Tyrosine + tRNA(Tyr) <=> AMP + Diphosphate + L-Tyrosyl-tRNA(Tyr) (R02918, EC 6.1.1.1). Catalysed by tyrosyl-tRNA synthetase: Kvar_2328.
- L-Alanine => L-Alanyl-tRNA. ATP + L-Alanine + tRNA(Ala) <=> AMP + Diphosphate + L-Alanyl-tRNA (R03038, EC 6.1.1.7). Catalysed by alanyl-tRNA synthetase: Kvar_1043.
- L-Arginine => L-Arginyl-tRNA(Arg). ATP + L-Arginine + tRNA(Arg) <=> AMP + Diphosphate + L-Arginyl-tRNA(Arg) (R03646, EC 6.1.1.19). Catalysed by arginyl-tRNA synthetase: Kvar_1717.
- L-Asparagine => L-Asparaginyl-tRNA(Asn). ATP + L-Asparagine + tRNA(Asn) <=> AMP + Diphosphate + L-Asparaginyl-tRNA(Asn) (R03648, EC 6.1.1.22). Catalysed by asparaginyl-tRNA synthetase: Kvar_3419.
- L-Cysteine => L-Cysteinyl-tRNA(Cys). ATP + L-Cysteine + tRNA(Cys) <=> AMP + Diphosphate + L-Cysteinyl-tRNA(Cys) (R03650, EC 6.1.1.16). Catalysed by cysteinyl-tRNA synthetase: Kvar_3899.
- L-Glutamine => Glutaminyl-tRNA. ATP + L-Glutamine + tRNA(Gln) <=> AMP + Diphosphate + Glutaminyl-tRNA (R03652, EC 6.1.1.18). Catalysed by glutaminyl-tRNA synthetase: Kvar_3672.
- Glycine => Glycyl-tRNA(Gly). ATP + Glycine + tRNA(Gly) <=> AMP + Diphosphate + Glycyl-tRNA(Gly) (R03654, EC 6.1.1.14). Catalysed by glycyl-tRNA synthetase alpha chain: Kvar_0180; glycyl-tRNA synthetase beta chain: Kvar_0181.
- L-Histidine => L-Histidyl-tRNA(His). ATP + L-Histidine + tRNA(His) <=> AMP + Diphosphate + L-Histidyl-tRNA(His) (R03655, EC 6.1.1.21). Catalysed by histidyl-tRNA synthetase: Kvar_1214.
- L-Isoleucine => L-Isoleucyl-tRNA(Ile). ATP + L-Isoleucine + tRNA(Ile) <=> AMP + Diphosphate + L-Isoleucyl-tRNA(Ile) (R03656, EC 6.1.1.5). Catalysed by isoleucyl-tRNA synthetase: Kvar_4374.
- L-Leucine => L-Leucyl-tRNA. ATP + L-Leucine + tRNA(Leu) <=> AMP + Diphosphate + L-Leucyl-tRNA (R03657, EC 6.1.1.4). Catalysed by leucyl-tRNA synthetase: Kvar_3692.
- L-Lysine => L-Lysyl-tRNA. ATP + L-Lysine + tRNA(Lys) <=> AMP + Diphosphate + L-Lysyl-tRNA (R03658, EC 6.1.1.6). Catalysed by lysyl-tRNA synthetase, class II: Kvar_0747, Kvar_3877.
- L-Methionine => L-Methionyl-tRNA. ATP + L-Methionine + tRNA(Met) <=> AMP + Diphosphate + L-Methionyl-tRNA (R03659, EC 6.1.1.10). Catalysed by methionyl-tRNA synthetase: Kvar_1505.
- L-Methionyl-tRNA + 10-Formyltetrahydrofolate <=> Tetrahydrofolate + N-Formylmethionyl-tRNA (R03940, EC 2.1.2.9). Catalysed by methionyl-tRNA formyltransferase: Kvar_0416.
- L-Phenylalanine => L-Phenylalanyl-tRNA(Phe). ATP + L-Phenylalanine + tRNA(Phe) <=> AMP + Diphosphate + L-Phenylalanyl-tRNA(Phe) (R03660, EC 6.1.1.20). Catalysed by phenylalanyl-tRNA synthetase alpha chain: Kvar_2015; phenylalanyl-tRNA synthetase beta chain: Kvar_2016.
- L-Proline => L-Prolyl-tRNA(Pro). ATP + L-Proline + tRNA(Pro) <=> AMP + Diphosphate + L-Prolyl-tRNA(Pro) (R03661, EC 6.1.1.15). Catalysed by prolyl-tRNA synthetase: Kvar_4173.
- L-Serine => L-Seryl-tRNA(Ser). ATP + L-Serine + tRNA(Ser) <=> AMP + Diphosphate + L-Seryl-tRNA(Ser) (R03662, EC 6.1.1.11). Catalysed by seryl-tRNA synthetase: Kvar_3451.
- L-Threonine => L-Threonyl-tRNA(Thr). ATP + L-Threonine + tRNA(Thr) <=> AMP + Diphosphate + L-Threonyl-tRNA(Thr) (R03663, EC 6.1.1.3). Catalysed by threonyl-tRNA synthetase: Kvar_2011.
- L-Tryptophan => L-Tryptophanyl-tRNA(Trp). ATP + L-Tryptophan + tRNA(Trp) <=> AMP + Diphosphate + L-Tryptophanyl-tRNA(Trp) (R03664, EC 6.1.1.2). Catalysed by tryptophanyl-tRNA synthetase: Kvar_0346, Kvar_4527.
- L-Valine => L-Valyl-tRNA(Val). ATP + L-Valine + tRNA(Val) <=> AMP + Diphosphate + L-Valyl-tRNA(Val) (R03665, EC 6.1.1.9). Catalysed by valyl-tRNA synthetase: Kvar_4591.
- L-Aspartate => L-Aspartyl-tRNA(Asp). tRNA(Asp) + L-Aspartate + ATP <=> L-Aspartyl-tRNA(Asp) + Diphosphate + AMP (R05577, EC 6.1.1.12). Catalysed by aspartyl-tRNA synthetase: Kvar_1725.
- L-Glutamate => L-Glutamyl-tRNA(Glu). tRNA(Glu) + L-Glutamate + ATP <=> L-Glutamyl-tRNA(Glu) + Diphosphate + AMP (R05578, EC 6.1.1.17). Catalysed by glutamyl-tRNA synthetase: Kvar_1302.
- L-Serine => L-Seryl-tRNA(Sec). ATP + L-Serine + tRNA(Sec) <=> AMP + Diphosphate + L-Seryl-tRNA(Sec) (R08218, EC 6.1.1.11). Catalysed by seryl-tRNA synthetase: Kvar_3451.
- L-Seryl-tRNA(Sec) => L-Selenocysteinyl-tRNA(Sec). L-Seryl-tRNA(Sec) + Selenophosphoric acid <=> L-Selenocysteinyl-tRNA(Sec) + Orthophosphate (R08219, EC 2.9.1.1). Catalysed by L-seryl-tRNA(Ser) seleniumtransferase: Kvar_0163, Kvar_4610.

Other genes on the map
- Kvar_R0031: tRNA-Ala [K14218]
- Kvar_R0032: tRNA-Ala [K14218]
- Kvar_R0072: tRNA-Ala [K14218]
- Kvar_R0097: tRNA-Ala [K14218]
- Kvar_R0108: tRNA-Ala [K14218]
- Kvar_R0018: tRNA-Arg [K14219]
- Kvar_R0019: tRNA-Arg [K14219]
- Kvar_R0020: tRNA-Arg [K14219]
- Kvar_R0021: tRNA-Arg [K14219]
- Kvar_R0033: tRNA-Arg [K14219]
- Kvar_R0065: tRNA-Arg [K14219]
- Kvar_R0103: tRNA-Arg [K14219]
- Kvar_R0035: tRNA-Asn [K14220]
- Kvar_R0036: tRNA-Asn [K14220]
- Kvar_R0037: tRNA-Asn [K14220]
- Kvar_R0038: tRNA-Asn [K14220]
- Kvar_R0068: tRNA-Asp [K14221]
- Kvar_R0069: tRNA-Asp [K14221]
- Kvar_R0105: tRNA-Asp [K14221]
- Kvar_R0041: tRNA-Cys [K14222]
- Kvar_R0060: tRNA-Gln [K14223]
- Kvar_R0061: tRNA-Gln [K14223]
- Kvar_R0063: tRNA-Gln [K14223]
- Kvar_R0064: tRNA-Gln [K14223]
- Kvar_R0024: tRNA-Glu [K14224]
- Kvar_R0080: tRNA-Glu [K14224]
- Kvar_R0089: tRNA-Glu [K14224]
- Kvar_R0113: tRNA-Glu [K14224]
- Kvar_R0014: tRNA-Gly [K14225]
- Kvar_R0040: tRNA-Gly [K14225]
- Kvar_R0083: tRNA-Gly [K14225]
- Kvar_R0084: tRNA-Gly [K14225]
- Kvar_R0085: tRNA-Gly [K14225]
- Kvar_R0092: tRNA-Gly [K14225]
- Kvar_R0102: tRNA-His [K14226]
- Kvar_R0073: tRNA-Ile [K14227]
- Kvar_R0098: tRNA-Ile [K14227]
- Kvar_R0109: tRNA-Ile [K14227]
- Kvar_R0008: tRNA-Leu [K14228]
- Kvar_R0042: tRNA-Leu [K14228]
- Kvar_R0059: tRNA-Leu [K14228]
- Kvar_R0075: tRNA-Leu [K14228]
- Kvar_R0076: tRNA-Leu [K14228]
- Kvar_R0077: tRNA-Leu [K14228]
- Kvar_R0082: tRNA-Leu [K14228]
- Kvar_R0101: tRNA-Leu [K14228]
- Kvar_R0027: tRNA-Lys [K14229]
- Kvar_R0051: tRNA-Lys [K14229]
- Kvar_R0052: tRNA-Lys [K14229]
- Kvar_R0053: tRNA-Lys [K14229]
- Kvar_R0055: tRNA-Lys [K14229]
- Kvar_R0057: tRNA-Lys [K14229]
- Kvar_R0009: tRNA-Met [K14230]
- Kvar_R0011: tRNA-Met [K14230]
- Kvar_R0015: tRNA-Met [K14230]
- Kvar_R0016: tRNA-Met [K14230]
- Kvar_R0058: tRNA-Met [K14230]
- Kvar_R0062: tRNA-Met [K14230]
- Kvar_R0012: tRNA-Phe [K14231]
- Kvar_R0086: tRNA-Phe [K14231]
- Kvar_R0002: tRNA-Pro [K14232]
- Kvar_R0034: tRNA-Pro [K14232]
- Kvar_R0100: tRNA-Pro [K14232]
- Kvar_R0017: tRNA-Ser [K14233]
- Kvar_R0039: tRNA-Ser [K14233]
- Kvar_R0048: tRNA-Ser [K14233]
- Kvar_R0049: tRNA-Ser [K14233]
- Kvar_R0050: tRNA-Ser [K14233]
- Kvar_R0006: tRNA-Thr [K14234]
- Kvar_R0043: tRNA-Thr [K14234]
- Kvar_R0067: tRNA-Thr [K14234]
- Kvar_R0091: tRNA-Thr [K14234]
- Kvar_R0094: tRNA-Thr [K14234]
- Kvar_R0104: tRNA-Trp [K14235]
- Kvar_R0044: tRNA-Tyr [K14236]
- Kvar_R0093: tRNA-Tyr [K14236]
- Kvar_R0028: tRNA-Val [K14237]
- Kvar_R0029: tRNA-Val [K14237]
- Kvar_R0030: tRNA-Val [K14237]
- Kvar_R0045: tRNA-Val [K14237]
- Kvar_R0046: tRNA-Val [K14237]
- Kvar_R0047: tRNA-Val [K14237]
- Kvar_R0054: tRNA-Val [K14237]
- Kvar_R0056: tRNA-Val [K14237]
- Kvar_R0001: tRNA-Sec [K14238]
- Kvar_4362: Threonyl/alanyl tRNA synthetase SAD
